Nocardia farcinica IFM 10152 (ModelSEED/ProjectNotebooks): Citrate cycle (TCA cycle)
Organism: Nocardia farcinica IFM 10152
12 reactions and 11 genes.
The model file names no subsystems; reactions are grouped by the subsystem or pathway that their identifiers have in BiGG, VMH, KEGG or MetaCyc, so a group may be only a fragment of its pathway.

1. (S)-Malate hydro-lyase (rxn00799), EC 4.2.1.2
   L-Malate <-> H2O + Fumarate  (cytosol)
   Genes: peg_3139 or peg_4614

2. isocitrate hydro-lyase (rxn01388), EC 4.2.1.3
   Isocitrate <-> cis-Aconitate + H2O  (cytosol)
   Genes: peg_3402

3. citrate hydro-lyase (rxn00974), EC 4.2.1.3, 4.2.1.4
   Citrate <-> cis-Aconitate + H2O  (cytosol)
   Genes: peg_3402

4. Isocitrate:NADP+ oxidoreductase (decarboxylating) (rxn01387), EC 1.1.1.42
   NADP + Isocitrate <-> NADPH + H+ + Oxalosuccinate  (cytosol)
   Genes: peg_961

5. Oxalosuccinate:NADP+ oxidoreductase (decarboxylating) (rxn00199), EC 1.1.1.42, 4.1.1.-
   H+ + Oxalosuccinate -> 2-Oxoglutarate + CO2  (cytosol)
   Genes: peg_961

6. 2-Oxoglutarate:Thiamin diphosphate 2-oxidoreductase(decarboxylating (rxn00441), EC 1.2.4.2
   H+ + 2-Oxoglutarate + TPP -> CO2 + 3-Carboxy-1-hydroxypropyl-ThPP  (cytosol)
   Genes: peg_4514

7. 3-Carboxy-1-hydroxypropyl-ThPP:lipoamde (rxn02376), EC 1.2.4.2
   Lipoamide + 3-Carboxy-1-hydroxypropyl-ThPP <-> S-Succinyldihydrolipoamide + TPP  (cytosol)
   Genes: peg_4514

8. succinyl-CoA:enzyme N6-(dihydrolipoyl)lysine S-succinyltransferase (rxn01872), EC 2.3.1.61
   Dihydrolipoamide + Succinyl-CoA <-> CoA + S-Succinyldihydrolipoamide  (cytosol)
   Genes: peg_4514

9. Succinate:CoA ligase (ADP-forming) (rxn00285), EC 6.2.1.5
   ATP + CoA + Succinate <-> ADP + Phosphate + Succinyl-CoA  (cytosol)
   Genes: peg_4797 and peg_4798

10. Pyruvate:carbon-dioxide ligase (ADP-forming) (rxn00250), EC 6.4.1.1
   H2CO3 + Pyruvate + ATP <-> ADP + Phosphate + H+ + Oxaloacetate  (cytosol)
   Genes: peg_4041

11. Citrate oxaloacetate-lyase ((pro-3S)-CH2COO- -> acetyl-CoA) (rxn00256), EC 2.3.3.1, 2.3.3.16, 2.3.3.3
   Oxaloacetate + H2O + Acetyl-CoA -> H+ + CoA + Citrate  (cytosol)
   Genes: peg_709 and peg_711

12. (S)-malate:NAD+ oxidoreductase (rxn00248), EC 1.1.1.299, 1.1.1.37
   L-Malate + NAD <-> H+ + Oxaloacetate + NADH  (cytosol)
   Genes: peg_3572